Degradation of aromatic compounds - Streptomyces kanamyceticus
KEGG pathway ska01220
Organism: Streptomyces kanamyceticus (Prokaryotes > Bacteria > Actinomycetota > Streptomyces)
Projected from a reference pathway through KEGG orthologs, so not all of it need apply to this organism.
Class: Pathway map

Microorganisms are known to be capable of degrading diverse chemical substances including man-made chemicals in the environment that are mostly aromatic compounds. This diagram illustrates combination patterns of reaction modules for biodegradation of aromatic compounds, consisting of three main types of ring dihydroxylation modules, followed by meta- or ortho-cleavage modules, together with an optional preprocessing module for converting methyl group to carboxyl group on the aromatic ring.

## Reactions
2-Hydroxymuconate <=> gamma-Oxalocrotonate (R03966, EC 5.3.2.6). Catalysed by 4-oxalocrotonate tautomerase: CP970_03435, CP970_08530.
Acetaldehyde => Acetyl-CoA. Acetaldehyde + CoA + NAD+ <=> Acetyl-CoA + NADH + H+ (R00228, EC 1.2.1.10). Catalysed by acetaldehyde dehydrogenase / alcohol dehydrogenase: CP970_34560.
2-Hydroxy-5-methyl-cis,cis-muconate <=> 2-Oxo-5-methyl-cis-muconate (R05389, EC 5.3.2.6). Catalysed by 4-oxalocrotonate tautomerase: CP970_03435, CP970_08530.
trans-Cinnamate => cis-3-(3-Carboxyethenyl)-3,5-cyclohexadiene-1,2-diol. trans-Cinnamate + Oxygen + NADH + H+ <=> cis-3-(3-Carboxyethenyl)-3,5-cyclohexadiene-1,2-diol + NAD+ (R06783, EC 1.14.12.19). Catalysed by 3-phenylpropionate/trans-cinnamate dioxygenase ferredoxin reductase component: CP970_01370, CP970_29695, CP970_29855, CP970_32135; 3-phenylpropionate/trans-cinnamate dioxygenase ferredoxin component: CP970_33355, CP970_37130.
trans-3-Hydroxycinnamate => trans-2,3-Dihydroxycinnamate. trans-3-Hydroxycinnamate + Oxygen + NADH + H+ <=> trans-2,3-Dihydroxycinnamate + H2O + NAD+ (R06787, EC 1.14.13.127). Catalysed by 3-(3-hydroxy-phenyl)propionate hydroxylase: CP970_11445.
3,4-Dihydroxyphenylacetate => 2-Hydroxy-5-carboxymethylmuconate semialdehyde. 3,4-Dihydroxyphenylacetate + Oxygen <=> 2-Hydroxy-5-carboxymethylmuconate semialdehyde (R03303, EC 1.13.11.15). Catalysed by 3,4-dihydroxyphenylacetate 2,3-dioxygenase: CP970_29680.
5-Carboxymethyl-2-hydroxymuconate <=> 5-Carboxy-2-oxohept-3-enedioate (R04379, EC 5.3.3.10). Catalysed by 5-carboxymethyl-2-hydroxymuconate isomerase: CP970_28155, CP970_31400.
2-Oxo-2,3-dihydrofuran-5-acetate => 3-Oxoadipate. 2-Oxo-2,3-dihydrofuran-5-acetate + H2O <=> 3-Oxoadipate (R02991, EC 3.1.1.24). Catalysed by 3-oxoadipate enol-lactonase: CP970_04540, CP970_35280; 3-oxoadipate enol-lactonase / 4-carboxymuconolactone decarboxylase: pcaD (CP970_04865), pcaC (CP970_07365).
3,4-Dihydroxybenzoate => 3-Carboxy-cis,cis-muconate. 3,4-Dihydroxybenzoate + Oxygen <=> 3-Carboxy-cis,cis-muconate (R01631, EC 1.13.11.3). Catalysed by protocatechuate 3,4-dioxygenase, alpha subunit: pcaG (CP970_04855); protocatechuate 3,4-dioxygenase, beta subunit: pcaH (CP970_04850).
3-Carboxy-cis,cis-muconate => 2-Carboxy-2,5-dihydro-5-oxofuran-2-acetate. 2-Carboxy-2,5-dihydro-5-oxofuran-2-acetate <=> 3-Carboxy-cis,cis-muconate (R03307, EC 5.5.1.2). Catalysed by 3-carboxy-cis,cis-muconate cycloisomerase: pcaB (CP970_04860).
2-Carboxy-2,5-dihydro-5-oxofuran-2-acetate => 2-Oxo-2,3-dihydrofuran-5-acetate. 2-Carboxy-2,5-dihydro-5-oxofuran-2-acetate <=> 2-Oxo-2,3-dihydrofuran-5-acetate + CO2 (R03470, EC 4.1.1.44). Catalysed by 3-oxoadipate enol-lactonase / 4-carboxymuconolactone decarboxylase: pcaD, pcaC.
4-Hydroxybenzoate => 3,4-Dihydroxybenzoate. 4-Hydroxybenzoate + Oxygen + NADPH + H+ <=> 3,4-Dihydroxybenzoate + NADP+ + H2O (R01298, EC 1.14.13.2). Catalysed by p-hydroxybenzoate 3-monooxygenase: CP970_03505, CP970_25950.
Phenol => 4-Hydroxybenzoate. 4-Hydroxybenzoate <=> Phenol + CO2 (R01238, EC 4.1.1.61). Catalysed by flavin prenyltransferase: CP970_18425.
epsilon-Caprolactone => 6-Hydroxyhexanoic acid. epsilon-Caprolactone + H2O <=> 6-Hydroxyhexanoic acid (R03751, EC 3.1.1.17). Catalysed by gluconolactonase: CP970_00025, CP970_42815.
Adipate semialdehyde => Adipate. Adipate semialdehyde + NADP+ + H2O <=> Adipate + NADPH + H+ (R05099, EC 1.2.1.4). Catalysed by NADP-dependent aldehyde dehydrogenase: CP970_33710.
3-(3-Hydroxyphenyl)propanoic acid => 3-(2,3-Dihydroxyphenyl)propanoate. 3-(3-Hydroxyphenyl)propanoic acid + Oxygen + NADH + H+ <=> 3-(2,3-Dihydroxyphenyl)propanoate + H2O + NAD+ (R06786, EC 1.14.13.127). Catalysed by 3-(3-hydroxy-phenyl)propionate hydroxylase: CP970_11445.
Phenylpropanoate => cis-3-(Carboxy-ethyl)-3,5-cyclo-hexadiene-1,2-diol. Phenylpropanoate + Oxygen + NADH + H+ <=> cis-3-(Carboxy-ethyl)-3,5-cyclo-hexadiene-1,2-diol + NAD+ (R06782, EC 1.14.12.19). Catalysed by 3-phenylpropionate/trans-cinnamate dioxygenase ferredoxin reductase component: CP970_01370, CP970_29695, CP970_29855, CP970_32135; 3-phenylpropionate/trans-cinnamate dioxygenase ferredoxin component: CP970_33355, CP970_37130.
1-Hydroxymethylnaphthalene => 1-Naphthaldehyde. 1-Hydroxymethylnaphthalene + NAD+ <=> 1-Naphthaldehyde + NADH + H+ (R06917, EC 1.1.1.1). Catalysed by S-(hydroxymethyl)glutathione dehydrogenase / alcohol dehydrogenase: CP970_30755, CP970_34815; acetaldehyde dehydrogenase / alcohol dehydrogenase: CP970_34560; alcohol dehydrogenase, propanol-preferring: CP970_38375.
(2-Naphthyl)methanol => 2-Naphthaldehyde. (2-Naphthyl)methanol + NAD+ <=> 2-Naphthaldehyde + NADH + H+ (R06927, EC 1.1.1.1). Catalysed by S-(hydroxymethyl)glutathione dehydrogenase / alcohol dehydrogenase: CP970_30755, CP970_34815; acetaldehyde dehydrogenase / alcohol dehydrogenase: CP970_34560; alcohol dehydrogenase, propanol-preferring: CP970_38375.
